Carnobacterium_maltaromaticum_S47_bc42_testmultiplegenomes (TheMEMOLab/SalmonMicrobialGenomeAtlas_SMGA): Starch and sucrose metabolism
Organism: Carnobacterium maltaromaticum
6 reactions and 17 genes.
The model file names no subsystems; reactions are grouped by the subsystem or pathway that their identifiers have in BiGG, VMH, KEGG or MetaCyc, so a group may be only a fragment of its pathway.

- H2O + Cellobiose -> 2 D-Glucose in the cytosol. cellobiose glucohydrolase (EC 3.2.1.21, 3.2.1.74), encoded by Carnobacterium_maltaromaticum_S47_bc42__testmultiplegenomes.RAST.CDS.2416 or Carnobacterium_maltaromaticum_S47_bc42__testmultiplegenomes.RAST.CDS.2415 or Carnobacterium_maltaromaticum_S47_bc42__testmultiplegenomes.RAST.CDS.3913 or Carnobacterium_maltaromaticum_S47_bc42__testmultiplegenomes.RAST.CDS.495 or Carnobacterium_maltaromaticum_S47_bc42__testmultiplegenomes.RAST.CDS.3927 or Carnobacterium_maltaromaticum_S47_bc42__testmultiplegenomes.RAST.CDS.497 or Carnobacterium_maltaromaticum_S47_bc42__testmultiplegenomes.RAST.CDS.3926 or Carnobacterium_maltaromaticum_S47_bc42__testmultiplegenomes.RAST.CDS.3914 or Carnobacterium_maltaromaticum_S47_bc42__testmultiplegenomes.RAST.CDS.3912 or Carnobacterium_maltaromaticum_S47_bc42__testmultiplegenomes.RAST.CDS.496.
- H2O + Alpha,alpha'-Trehalose 6-phosphate <-> D-Glucose + D-Glucose 6-phosphate in the cytosol. alpha alpha Trehalose 6 phosphate phosphoglucohydrolase (EC 3.2.1.122, 3.2.1.93), encoded by Carnobacterium_maltaromaticum_S47_bc42__testmultiplegenomes.RAST.CDS.4239 or Carnobacterium_maltaromaticum_S47_bc42__testmultiplegenomes.RAST.CDS.4238.
- Phosphate + Maltose <-> D-Glucose + Beta D Glucose 1 phosphate in the cytosol. Maltose phosphate 1 beta D glucosyltransferase (EC 2.4.1.8), encoded by Carnobacterium_maltaromaticum_S47_bc42__testmultiplegenomes.RAST.CDS.2818 or Carnobacterium_maltaromaticum_S47_bc42__testmultiplegenomes.RAST.CDS.2819 or Carnobacterium_maltaromaticum_S47_bc42__testmultiplegenomes.RAST.CDS.2817.
- Phosphate + Trehalose <-> D-Glucose + Beta D Glucose 1 phosphate in the cytosol. alpha alpha Trehalose orthophosphate beta D glucosyltransferase (EC 2.4.1.64), encoded by Carnobacterium_maltaromaticum_S47_bc42__testmultiplegenomes.RAST.CDS.2819 or Carnobacterium_maltaromaticum_S47_bc42__testmultiplegenomes.RAST.CDS.2818 or Carnobacterium_maltaromaticum_S47_bc42__testmultiplegenomes.RAST.CDS.2817.
- Beta D Glucose 1 phosphate <-> Beta D glucose 6 phosphate in the cytosol. beta D Glucose 1 phosphate 1 6 phosphomutase (EC 5.4.2.6), encoded by Carnobacterium_maltaromaticum_S47_bc42__testmultiplegenomes.RAST.CDS.2816.
- H2O + Maltose 6'-phosphate -> D-Glucose + D-Glucose 6-phosphate in the cytosol. Maltose 6 phosphate 6 phosphoglucohydrolase (EC 3.2.1.122), encoded by Carnobacterium_maltaromaticum_S47_bc42__testmultiplegenomes.RAST.CDS.872.